Cardiolipin Biosynthesis CL(14:0/18:1(9Z)/18:1(11Z)/20:1(11Z)) (SMP0096772, PW097795)

Organism: Drosophila melanogaster
Category: Metabolic

Reactions and transport:
1. NADH + Dihydroxyacetone phosphate + Hydrogen Ion => NAD + Glycerol 3-phosphate; catalyst: Glycerol-3-phosphate dehydrogenase [NAD(+)], cytoplasmic (Gpdh)
2. Tetradecanoyl-CoA + Glycerol 3-phosphate => Coenzyme A + LPA(14:0/0:0); catalyst: BcDNA.GH07066 (mino)
3. Oleoyl-CoA + LPA(14:0/0:0) => Coenzyme A + PA(14:0/18:1(9Z)); catalyst: 1-acyl-sn-glycerol-3-phosphate acyltransferase (Agpat1)
4. Transport: PA(14:0/18:1(9Z)) [Mitochondrial Outer Membrane] => PA(14:0/18:1(9Z)) [Mitochondrial Inner Membrane]
5. Cytidine triphosphate + PA(14:0/18:1(9Z)) => CDP-DG(14:0/18:1(9Z)) + Pyrophosphate; catalyst: Phosphatidate cytidylyltransferase (CdsA-RA); EC 2.7.7.41
6. CDP-DG(14:0/18:1(9Z)) + Glycerol 3-phosphate => Cytidine monophosphate + PGP(14:0/18:1(9Z)); catalyst: CDP-diacylglycerol--glycerol-3-phosphate 3-phosphatidyltransferase (PL D); EC 2.7.8.5
7. Water + PGP(14:0/18:1(9Z)) => PG(14:0/18:1(9Z)) + Phosphate; catalyst: Phosphatidylglycerophosphatase and protein-tyrosine phosphatase 1 (PTPMT1)
8. PG(14:0/18:1(9Z)) + CDP-DG(18:1(11Z)/20:1(11Z)) => Cytidine monophosphate + CL(14:0/18:1(9Z)/18:1(11Z)/20:1(11Z)); catalyst: Probable cardiolipin synthase (CMP-forming) (CLS)

Linked pathways:
Glycolysis via Dihydroxyacetone phosphate

Proteins:
Phosphatidate cytidylyltransferase (CdsA-RA, B6IDT4); BcDNA.GH07066 (mino, Q9Y137); 1-acyl-sn-glycerol-3-phosphate acyltransferase (Agpat1, Q9VYJ4); Glycerol-3-phosphate dehydrogenase [NAD(+)], cytoplasmic (Gpdh, Q9VML0); CDP-diacylglycerol--glycerol-3-phosphate 3-phosphatidyltransferase (PL D, Q9VE36); Phosphatidylglycerophosphatase and protein-tyrosine phosphatase 1 (PTPMT1, Q9VCI6); Probable cardiolipin synthase (CMP-forming) (CLS, Q9VBN4)

Metabolites:
CDP-DG(14:0/18:1(9Z)); CDP-DG(18:1(11Z)/20:1(11Z)); CL(14:0/18:1(9Z)/18:1(11Z)/20:1(11Z)); Coenzyme A; Cytidine monophosphate; Cytidine triphosphate; Dihydroxyacetone phosphate; Glycerol 3-phosphate; Hydrogen Ion; LPA(14:0/0:0); NAD; NADH; Oleoyl-CoA; PA(14:0/18:1(9Z)); PG(14:0/18:1(9Z)); PGP(14:0/18:1(9Z)); Phosphate; Pyrophosphate; Tetradecanoyl-CoA; Water

Description:
Cardiolipin (CL) is an important component of the inner mitochondrial membrane where it constitutes about 20% of the total lipid composition. It is essential for the optimal function of numerous enzymes that are involved in mitochondrial energy metabolism (Wikipedia). Cardiolipin biosynthesis occurs mainly in the mitochondria, but there also exists an alternative synthesis route for CDP-diacylglycerol that takes place in the endoplasmic reticulum. This second route may supplement this pathway. All membrane-localized enzymes are coloured dark green in the image. First, dihydroxyacetone phosphate (or glycerone phosphate) from glycolysis is used by the cytosolic enzyme glycerol-3-phosphate dehydrogenase [NAD(+)] to synthesize sn-glycerol 3-phosphate. Second, the mitochondrial outer membrane enzyme glycerol-3-phosphate acyltransferase esterifies an acyl-group to the sn-1 position of sn-glycerol 3-phosphate to form 1-acyl-sn-glycerol 3-phosphate (lysophosphatidic acid or LPA). Third, the enzyme 1-acyl-sn-glycerol-3-phosphate acyltransferase converts LPA into phosphatidic acid (PA or 1,2-diacyl-sn-glycerol 3-phosphate) by esterifying an acyl-group to the sn-2 position of the glycerol backbone. PA is then transferred to the inner mitochondrial membrane to continue cardiolipin synthesis. Fourth, magnesium-dependent phosphatidate cytidylyltransferase catalyzes the conversion of PA into CDP-diacylglycerol. Fifth, CDP-diacylglycerol--glycerol-3-phosphate 3-phosphatidyltransferase synthesizes phosphatidylglycerophosphate (PGP). Sixth, phosphatidylglycerophosphatase and protein-tyrosine phosphatase dephosphorylates PGP to form phosphatidylglycerol (PG). Last, cardiolipin synthase catalyzes the synthesis of cardiolipin by transferring a phosphatidyl group from a second CDP-diacylglycerol to PG. It requires a divalent metal cation cofactor.